Cardiolipin Biosynthesis CL(16:1(9Z)/18:1(9Z)/18:1(9Z)/20:4(5Z,8Z,11Z,14Z)) (SMP0098829, PW099852)

Organism: Drosophila melanogaster
Category: Metabolic

Summary
Cardiolipin (CL) is an important component of the inner mitochondrial membrane where it constitutes about 20% of the total lipid composition. It is essential for the optimal function of numerous enzymes that are involved in mitochondrial energy metabolism (Wikipedia). Cardiolipin biosynthesis occurs mainly in the mitochondria, but there also exists an alternative synthesis route for CDP-diacylglycerol that takes place in the endoplasmic reticulum. This second route may supplement this pathway. All membrane-localized enzymes are coloured dark green in the image. First, dihydroxyacetone phosphate (or glycerone phosphate) from glycolysis is used by the cytosolic enzyme glycerol-3-phosphate dehydrogenase [NAD(+)] to synthesize sn-glycerol 3-phosphate. Second, the mitochondrial outer membrane enzyme glycerol-3-phosphate acyltransferase esterifies an acyl-group to the sn-1 position of sn-glycerol 3-phosphate to form 1-acyl-sn-glycerol 3-phosphate (lysophosphatidic acid or LPA). Third, the enzyme 1-acyl-sn-glycerol-3-phosphate acyltransferase converts LPA into phosphatidic acid (PA or 1,2-diacyl-sn-glycerol 3-phosphate) by esterifying an acyl-group to the sn-2 position of the glycerol backbone. PA is then transferred to the inner mitochondrial membrane to continue cardiolipin synthesis. Fourth, magnesium-dependent phosphatidate cytidylyltransferase catalyzes the conversion of PA into CDP-diacylglycerol. Fifth, CDP-diacylglycerol--glycerol-3-phosphate 3-phosphatidyltransferase synthesizes phosphatidylglycerophosphate (PGP). Sixth, phosphatidylglycerophosphatase and protein-tyrosine phosphatase dephosphorylates PGP to form phosphatidylglycerol (PG). Last, cardiolipin synthase catalyzes the synthesis of cardiolipin by transferring a phosphatidyl group from a second CDP-diacylglycerol to PG. It requires a divalent metal cation cofactor.

Reactions and transport
1. NADH + Dihydroxyacetone phosphate + Hydrogen Ion => NAD + Glycerol 3-phosphate; enzyme: Glycerol-3-phosphate dehydrogenase [NAD(+)], cytoplasmic (Gpdh)
2. Palmitoleyl-CoA + Glycerol 3-phosphate => Coenzyme A + LPA(16:1(9Z)/0:0); enzyme: BcDNA.GH07066 (mino)
3. LPA(16:1(9Z)/0:0) + Oleoyl-CoA => PA(16:1(9Z)/18:1(9Z)) + Coenzyme A; enzyme: 1-acyl-sn-glycerol-3-phosphate acyltransferase (Agpat1)
4. Transport: PA(16:1(9Z)/18:1(9Z)) [Mitochondrial Outer Membrane] => PA(16:1(9Z)/18:1(9Z)) [Mitochondrial Inner Membrane]
5. PA(16:1(9Z)/18:1(9Z)) + Cytidine triphosphate => Pyrophosphate + CDP-DG(16:1(9Z)/18:1(9Z)); enzyme: Phosphatidate cytidylyltransferase (CdsA-RA); EC 2.7.7.41
6. Glycerol 3-phosphate + CDP-DG(16:1(9Z)/18:1(9Z)) => Cytidine monophosphate + PGP(16:1(9Z)/18:1(9Z)); enzyme: CDP-diacylglycerol--glycerol-3-phosphate 3-phosphatidyltransferase (PL D); EC 2.7.8.5
7. Water + PGP(16:1(9Z)/18:1(9Z)) => PG(16:1(9Z)/18:1(9Z)) + Phosphate; enzyme: Phosphatidylglycerophosphatase and protein-tyrosine phosphatase 1 (PTPMT1)
8. PG(16:1(9Z)/18:1(9Z)) + CDP-DG(18:1(9Z)/20:4(5Z,8Z,11Z,14Z)) => Cytidine monophosphate + CL(16:1(9Z)/18:1(9Z)/18:1(9Z)/20:4(5Z,8Z,11Z,14Z)); enzyme: Probable cardiolipin synthase (CMP-forming) (CLS)

Linked pathways
Glycolysis via Dihydroxyacetone phosphate

Proteins
Phosphatidate cytidylyltransferase (CdsA-RA, B6IDT4); BcDNA.GH07066 (mino, Q9Y137); 1-acyl-sn-glycerol-3-phosphate acyltransferase (Agpat1, Q9VYJ4); Glycerol-3-phosphate dehydrogenase [NAD(+)], cytoplasmic (Gpdh, Q9VML0); CDP-diacylglycerol--glycerol-3-phosphate 3-phosphatidyltransferase (PL D, Q9VE36); Phosphatidylglycerophosphatase and protein-tyrosine phosphatase 1 (PTPMT1, Q9VCI6); Probable cardiolipin synthase (CMP-forming) (CLS, Q9VBN4)

Metabolites
CDP-DG(16:1(9Z)/18:1(9Z)); CDP-DG(18:1(9Z)/20:4(5Z,8Z,11Z,14Z)); CL(16:1(9Z)/18:1(9Z)/18:1(9Z)/20:4(5Z,8Z,11Z,14Z)); Coenzyme A; Cytidine monophosphate; Cytidine triphosphate; Dihydroxyacetone phosphate; Glycerol 3-phosphate; Hydrogen Ion; LPA(16:1(9Z)/0:0); NAD; NADH; Oleoyl-CoA; PA(16:1(9Z)/18:1(9Z)); PG(16:1(9Z)/18:1(9Z)); PGP(16:1(9Z)/18:1(9Z)); Palmitoleyl-CoA; Phosphate; Pyrophosphate; Water